Cysteine and methionine metabolism in Gardnerella vaginalis
Subsystem of 2702.439 (emmamglass/bacterialvaginosis_interactions), a genome-scale metabolic model of Gardnerella vaginalis. It holds 15 reactions and 21 genes.
The model file names no subsystems; reactions are grouped by the subsystem or pathway that their identifiers have in BiGG, VMH, KEGG or MetaCyc, so a group may be only a fragment of its pathway.
The model names genes by KEGG entries, such as gvg:HMPREF0421_20349. These are probably homologs, not this organism's own genes.

1. 5'-methylthioadenosine nucleosidase, EC 3.2.2.16, 3.2.2.9
   5-Methylthioadenosine + H2O ⇌ 5-Methylthio-D-ribose + Adenine  (cytosol)
   Genes: gvg:HMPREF0421_20349 or gvh:HMPREF9231_1176

2. S-Adenosyl-L-homocysteine homocysteinylribohydrolase, EC 3.2.2.9
   H2O + S-Adenosyl-homocysteine ⇌ S-Ribosylhomocysteine + Adenine  (cytosol)
   Genes: gvg:HMPREF0421_20349 or gvh:HMPREF9231_1176

3. S-(5-deoxy-D-ribos-5-yl)-L-homocysteine homocysteine-lyase[(4S)-4,5-dihydroxypentan-2,3-dione-forming], EC 4.4.1.21
   S-Ribosylhomocysteine → N-(3-Oxododecanoyl)homoserine lactone + Homocysteine  (cytosol)
   Genes: gvg:HMPREF0421_20913

4. 5-Methyltetrahydrofolate:L-homocysteine S-methyltransferase, EC 2.1.1.13
   Homocysteine + 5-Methyltetrahydrofolate ⇌ L-Methionine + Tetrahydrofolate  (cytosol)
   Genes: daa:AKL17_2636

5. Methionine Adenosyltransferase, EC 2.5.1.6
   H2O + ATP + L-Methionine → Phosphate + PPi + S-Adenosyl-L-methionine + H+  (cytosol)
   Genes: gvh:HMPREF9231_0802 or mcu:HMPREF0573_11248

6. DNA (cytosine-5-)-methyltransferase, EC 2.1.1.37
   DNA cytosine + S-Adenosyl-L-methionine ⇌ S-Adenosyl-homocysteine + DNA 5-methylcytosine + H+  (cytosol)
   Genes: ank:AnaeK_3948 or sgq:SGLAD_v1c04160 or gvh:HMPREF9231_1365 or rto:RTO_14860 or mcu:HMPREF0573_11246

7. ADENOSYLHOMOCYSTEINASE-RXN, EC 3.3.1.1
   H2O + S-Adenosyl-homocysteine ⇌ Homocysteine + Adenosine  (cytosol)
   Genes: gvg:HMPREF0421_20382

8. 5-Methyltetrahydropteroyltriglutamate---Homocysteine S-Methyltransferase, EC 2.1.1.14
   Homocysteine + 5-Methyltetrahydropteroyltri-L-glutamate → L-Methionine + Tetrahydropteroyltri-L-glutamate  (cytosol)
   Genes: gvh:HMPREF9231_0819

9. Serine Acetyltransferase, EC 2.3.1.30
   Acetyl-CoA + L-Serine ⇌ CoA + O-Acetyl-L-serine  (cytosol)
   Genes: gvh:HMPREF9231_0552 or mpl:Mpal_1220

10. Cysteine Synthase, EC 2.5.1.47, 2.5.1.65
   H2S + O-Acetyl-L-serine → Acetate + L-Cysteine  (cytosol)
   Genes: pfla:Pflav_073950 or gvh:HMPREF9231_0553

11. CGT, EC 2.6.1.1, 2.6.1.3
   L-Glutamate + Mercaptopyruvate ⇌ 2-Oxoglutarate + L-Cysteine  (cytosol)
   Genes: gvh:HMPREF9231_1230

12. L-Cysteate:2-oxoglutarate aminotransferase, EC 2.6.1.1
   L-Cysteate + 2-Oxoglutarate ⇌ 3-Sulfopyruvate + L-Glutamate  (cytosol)
   Genes: gvh:HMPREF9231_1230

13. 3-Sulfino-L-Alanine:2-Oxoglutarate Aminotransferase, EC 2.6.1.1
   3-Sulfinoalanine + 2-Oxoglutarate ⇌ 3-Sulfinopyruvate + L-Glutamate  (cytosol)
   Genes: gvh:HMPREF9231_1230

14. 3-Mercaptolactate:NAD+ oxidoreductase, EC 1.1.1.27
   3-Mercaptolactate + NAD ⇌ Mercaptopyruvate + NADH + H+  (cytosol)
   Genes: gvh:HMPREF9231_0845 or gvg:HMPREF0421_20527

15. L-Serine hydro-lyase (deaminating), EC 4.3.1.17
   L-Serine ⇌ Dehydroalanine + H2O  (cytosol)
   Genes: gvg:HMPREF0421_20456

Genes: ank:AnaeK_3948, sgq:SGLAD_v1c04160, gvh:HMPREF9231_1365, rto:RTO_14860, mcu:HMPREF0573_11246, gvg:HMPREF0421_20349, gvh:HMPREF9231_1176, pfla:Pflav_073950, gvh:HMPREF9231_0553, daa:AKL17_2636, gvh:HMPREF9231_0552, mpl:Mpal_1220, gvh:HMPREF9231_0845, gvg:HMPREF0421_20527, gvh:HMPREF9231_1230, gvh:HMPREF9231_0802, mcu:HMPREF0573_11248, gvh:HMPREF9231_0819, gvg:HMPREF0421_20913, gvg:HMPREF0421_20456, gvg:HMPREF0421_20382